One subsystem of AGORA2 Escherichia coli TW09109, a genome-scale metabolic model of Escherichia coli TW09109, version 2.01: 3 reactions and 8 genes.

1. Superoxide Dismutase, EC 1.15.1.1
   2 H+ + 2 superoxide -> Hydrogen peroxide + O2  (cytosol)
   Genes: ECTW09109_RS01240 or ECTW09109_RS14105 or (ECTW09109_RS16350 or ECTW09109_RS14150)

2. hydrogen peroxide reductase (thioredoxin), EC 1.11.1.7
   Hydrogen peroxide + Reduced thioredoxin -> 2 H2O + Oxidized thioredoxin  (cytosol)
   Genes: ECTW09109_RS02105

3. Hydrogen-Peroxide:Hydrogen-Peroxide Oxidoreductase Ec:1.11.1.6
   2 Hydrogen peroxide -> 2 H2O + O2  (cytosol)
   Genes: ECTW09109_RS01685 or ECTW09109_RS13730 or ECTW09109_RS19715

Subsystem: ROS detoxification